biotin-carboxyl carrier protein assembly in an organism or community that the file does not name
Subsystem of GCA_900475675.1 (dienerlab/2026_strain_course), a genome-scale metabolic model of an organism or community that the file does not name. It holds 3 reactions and 3 genes.

- Acetyl-CoA + carboxybiotin -> Malonyl-CoA + BIOT in the cytosol. Acetyl-CoA carbon-dioxide ligase (EC 2.1.3.15), encoded by LS483403_1_291 and LS483403_1_292.
- ATP + H2CO3 + Holo-[carboxylase] -> Phosphate + H+ + ADP + Carboxybiotin-carboxyl-carrier protein in the cytosol. biotin-carboxyl-carrier-protein:carbon-dioxide ligase (ADP-forming) (EC 6.3.4.14), encoded by LS483403_1_290. KEGG R04385; MetaNetX MNXR96330.
- Acetyl-CoA + Carboxybiotin-carboxyl-carrier protein -> Malonyl-CoA + Holo-[carboxylase] in the cytosol. Acetyl-CoA:carbon-dioxide ligase (ADP-forming) (EC 2.1.3.15), encoded by LS483403_1_291 and LS483403_1_292. KEGG R04386; MetaNetX MNXR95220.

Genes: LS483403_1_291, LS483403_1_292, LS483403_1_290